toluene degradation to benzoate in an organism or community that the file does not name
Subsystem of GCA_042849935.1 (dienerlab/2026_strain_course), a genome-scale metabolic model of an organism or community that the file does not name. It holds 8 reactions and 8 genes.

1. 4-hydroxybenzaldehyde:NAD+ oxidoreductase (rxn00957_c0), EC 1.2.1.28
   H2O + NAD + p-Hydroxybenzaldehyde <-> 2 H+ + NADH + 4-Hydroxybenzoate  (cytosol)
   Genes: BAABZL010000001_1_5798

2. Benzaldehyde:NAD+ oxidoreductase (rxn01032_c0), EC 1.2.1.29
   H2O + NAD + Benzaldehyde <-> 2 H+ + NADH + Benzoate  (cytosol)

3. Phenylethylalcohol:NAD+ oxidoreductase (rxn01902_c0), EC 1.1.1.1
   NAD + 2-phenylethanol <-> H+ + NADH + alpha-Tolualdehyde  (cytosol)
   Genes: BAABZL010000001_1_1626 or BAABZL010000001_1_2250 or BAABZL010000001_1_370 or BAABZL010000001_1_4025 or BAABZL010000001_1_4303 or BAABZL010000001_1_5797 or BAABZL010000001_1_5799

4. 4-Hydroxyphenylethanol:NAD+ oxidoreductase (rxn02996_c0), EC 1.1.1.1
   NAD + Tyrosol <-> H+ + NADH + 4-Hydroxyphenylacetaldehyde  (cytosol)
   Genes: BAABZL010000001_1_1626 or BAABZL010000001_1_2250 or BAABZL010000001_1_370 or BAABZL010000001_1_4025 or BAABZL010000001_1_4303 or BAABZL010000001_1_5797 or BAABZL010000001_1_5799

5. p-Methylbenzaldehyde:NADP+ oxidoreductase (rxn03601_c0), EC 1.2.1.28
   H2O + NADP + p-Tolualdehyde <-> 2 H+ + NADPH + Toluate  (cytosol)

6. rxn03934 (rxn03934_c0), EC 1.2.1.28
   H2O + NADP + o-Tolualdehyde <-> 2 H+ + NADPH + o-Toluate  (cytosol)

7. rxn03935 (rxn03935_c0), EC 1.2.1.28
   H2O + NADP + m-Tolualdehyde <-> 2 H+ + NADPH + m-toluate  (cytosol)

8. 3-hydroxybenzaldehyde:NAD+ oxidoreductase (rxn07482_c0), EC 1.2.1.28
   H2O + NAD + 3-Hydroxybenzaldehyde <-> 2 H+ + NADH + 3-Hydroxybenzoate  (cytosol)
   Genes: BAABZL010000001_1_5798

Genes: BAABZL010000001_1_5798, BAABZL010000001_1_1626, BAABZL010000001_1_2250, BAABZL010000001_1_370, BAABZL010000001_1_4025, BAABZL010000001_1_4303, BAABZL010000001_1_5797, BAABZL010000001_1_5799